Pathway: Quorum sensing - Salmonella enterica subsp. enterica serovar Newport USMARC-S3124.1
KEGG pathway senn02024
Organism: Salmonella enterica subsp. enterica serovar Newport USMARC-S3124.1 (Prokaryotes > Bacteria > Enterobacteria > Salmonella)
The steps and any description are KEGG's general ones. This genome's genes are matched to them by orthology.
Class: Cellular Processes > Cellular community - prokaryotes

Interactions and regulation (reference wiring, genes placed by orthology)
SN31241_43060 [qseC] activates SN31241_43050 [qseB], SN31241_17030 [kdpE] and SN31241_36720 [glrR] by phosphorylation.
SN31241_43050 [qseB] induces expression of SN31241_30250 [flhD] and SN31241_30240 [flhC].
SN31241_36740 [glrK] activates SN31241_36720 [glrR] by phosphorylation.
SN31241_39110 [luxS] is linked to R-THMF (relation type not given).
R-THMF is linked to SN31241_46150 [lsrR] (relation type not given).
SN31241_46150 [lsrR] represses expression of SN31241_46140 [lsrA], SN31241_46110 [lsrB], SN31241_46130 [lsrC], SN31241_46120 [lsrD], SN31241_46100 [lsrF], SN31241_46090 [lsrG], SN31241_46160 [lsrK] and SN31241_46150 [lsrR].
SN31241_30480 [sdiA] induces expression of SN31241_34660 [gadC].
SN31241_27840 [gmr] acts indirectly on SN31241_38010 [bapA].
SN31241_4220 [crp] induces expression of SN31241_5590 [zur].

Genes
SN31241_39110: S-ribosylhomocysteine lyase [K07173; EC 4.4.1.21]
SN31241_7470: Protein hfq [K03666]
SN31241_28060: Anthranilate synthase component 1 [K01657; EC 4.1.3.27]
SN31241_17590: Phospho-2-dehydro-3-deoxyheptonate aldolase [K01626; EC 2.5.1.54]
SN31241_24190: Phospho-2-dehydro-3-deoxyheptonate aldolase, Trp-sensitive [K01626; EC 2.5.1.54]
SN31241_37810: Phospho-2-dehydro-3-deoxyheptonate aldolase, Tyr-sensitive [K01626; EC 2.5.1.54]
SN31241_43060: Sensor protein qseC [K07645; EC 2.7.13.3]
SN31241_43050: Transcriptional regulatory protein qseB [K07666]
SN31241_36740: Two-component system sensor kinase [K07711; EC 2.7.13.3]
SN31241_36720: Transcriptional regulatory protein GlrR [K07715]
SN31241_30250: Flagellar transcriptional regulator FlhD [K02403]
SN31241_30240: Flagellar transcriptional regulator FlhC [K02402]
SN31241_17030: KDP operon transcriptional regulatory protein KdpE [K07667]
SN31241_30480: Regulatory protein SdiA [K07782]
SN31241_34660: Amino acid permease [K20265]
SN31241_46110: Autoinducer 2-binding protein lsrB [K10555]
SN31241_46130: Autoinducer 2 import system permease protein lsrC [K10556]
SN31241_46120: inner membrane ABC transporter permease protein YdeZ [K10557]
SN31241_46140: Autoinducer 2 import ATP-binding protein LsrA [K10558]
SN31241_46160: sugar kinase, actin-like ATPase domain protein [K11216; EC 2.7.1.189]
SN31241_46150: Transcriptional regulator lsrR [K11531]
SN31241_46100: aldolase lsrF [K08321; EC 2.3.1.245]
SN31241_46090: Autoinducer 2-degrading protein lsrG [K11530; EC 5.3.1.32]
SN31241_3250: Leucine-specific-binding protein [K01999]
SN31241_3280: Leucine-specific-binding protein [K01999]
SN31241_3290: High-affinity branched-chain amino acid transport system permease protein LivH [K01997]
SN31241_3300: High-affinity branched-chain amino acid transport system permease protein livM [K01998]
SN31241_3310: High-affinity branched-chain amino acid transport ATP-binding protein LivG [K01995]
SN31241_3320: High-affinity branched-chain amino acid transport ATP-binding protein BraG [K01996]
SN31241_30810: Colanic acid capsular biosynthesis activation protein
SN31241_27840: Cyclic diguanylate phosphodiesterase (EAL) domain protein [K14051; EC 3.1.4.52]
SN31241_38010: Large repetitive protein [K20276]
SN31241_29040: Long-chain-fatty-acid--CoA ligase [K01897; EC 6.2.1.3]
SN31241_4220: Catabolite gene activator [K10914]
SN31241_5590: Zinc uptake regulation protein [K09823]
SN31241_27930: GTP cyclohydrolase-2 [K01497; EC 3.5.4.25]
SN31241_14170: Riboflavin biosynthesis protein RibD [K11752; EC 3.5.4.26, 1.1.1.193]
SN31241_26660: Inner membrane protein YdcZ [K09936]
SN31241_3430: hypothetical protein [K09936]
SN31241_13450: RND efflux system, outer membrane lipoprotein, NodT [K18139]
SN31241_32830: Multidrug resistance outer membrane protein MdtQ [K18139]
SN31241_27610: Periplasmic murein peptide-binding protein [K15580]
SN31241_28300: Periplasmic oligopeptide-binding protein [K15580]
SN31241_28290: Oligopeptide transport system permease protein oppB [K15581]
SN31241_28280: Binding-protein-dependent transport system inner membrane component [K15582]
SN31241_28270: Oligopeptide transport ATP-binding protein OppD [K15583]
SN31241_28260: Oligopeptide transport ATP-binding protein OppF [K10823]
SN31241_23260: ABC-type transporter, periplasmic subunit [K02035]
SN31241_23270: ABC-type dipeptide/oligopeptide/nickel transporter, permease component [K02033]
SN31241_23280: ABC-type dipeptide/oligopeptide/nickel transporter, permease component [K02034]
SN31241_23290: ABC nickel/di-oligopepetide transporter, ATP binding subunit [K02031]
SN31241_23300: Transport ATPase [K02032]
SN31241_320: inner membrane protein translocase component YidC [K03217]
SN31241_45490: Preprotein translocase subunit secE [K03073]
SN31241_44150: Protein-export membrane protein secG [K03075]
SN31241_4690: Protein translocase subunit SecY [K03076]
SN31241_14060: Preprotein translocase YajC subunit [K03210]
SN31241_11200: Protein translocase subunit SecA [K03070; EC 7.4.2.8]
SN31241_3210: Signal recognition particle-docking protein FtsY [K03110]
SN31241_1790: SecB protein [K03071]
SN31241_37890: Signal recognition particle protein [K03106; EC 3.6.5.4]
